# Liver carboxylesterase 1 (gene CES1, UniProt P23141, HMDBP00497, locus 16q22.2); also called ACAT, Acyl-coenzyme A:cholesterol acyltransferase, Brain carboxylesterase hBr1, Cocaine carboxylesterase, Egasyn, HMSE, Monocyte/macrophage serine esterase, REH, Retinyl ester hydrolase, Serine esterase 1, TGH, Triacylglycerol hydrolase, Carboxylesterase 1, Methylumbelliferyl-acetate deacetylase 1, CE-1, hCE-1 (part 27 of 28)

Organism: Homo sapiens

## Associated metabolites
TG(20:4(8Z,11Z,14Z,17Z)/20:0/20:5(5Z,8Z,11Z,14Z,17Z)); TG(20:4(8Z,11Z,14Z,17Z)/20:0/22:5(7Z,10Z,13Z,16Z,19Z)); TG(20:4(8Z,11Z,14Z,17Z)/20:0/22:6(4Z,7Z,10Z,13Z,16Z,19Z)); TG(20:4(8Z,11Z,14Z,17Z)/20:0/O-18:0); TG(20:4(8Z,11Z,14Z,17Z)/22:0/20:4(8Z,11Z,14Z,17Z)); TG(20:4(8Z,11Z,14Z,17Z)/22:0/20:5(5Z,8Z,11Z,14Z,17Z)); TG(20:4(8Z,11Z,14Z,17Z)/22:0/22:5(7Z,10Z,13Z,16Z,19Z)); TG(20:4(8Z,11Z,14Z,17Z)/22:0/22:6(4Z,7Z,10Z,13Z,16Z,19Z)); TG(20:4(8Z,11Z,14Z,17Z)/22:0/O-18:0); TG(20:4(8Z,11Z,14Z,17Z)/24:0/20:4(8Z,11Z,14Z,17Z)); TG(20:4(8Z,11Z,14Z,17Z)/24:0/20:5(5Z,8Z,11Z,14Z,17Z)); TG(20:4(8Z,11Z,14Z,17Z)/24:0/22:5(7Z,10Z,13Z,16Z,19Z)); TG(20:4(8Z,11Z,14Z,17Z)/24:0/22:6(4Z,7Z,10Z,13Z,16Z,19Z)); TG(20:4(8Z,11Z,14Z,17Z)/24:0/O-18:0); TG(20:4(8Z,11Z,14Z,17Z)/14:1(9Z)/20:4(8Z,11Z,14Z,17Z)); TG(20:4(8Z,11Z,14Z,17Z)/14:1(9Z)/20:5(5Z,8Z,11Z,14Z,17Z)); TG(20:4(8Z,11Z,14Z,17Z)/14:1(9Z)/22:5(7Z,10Z,13Z,16Z,19Z)); TG(20:4(8Z,11Z,14Z,17Z)/14:1(9Z)/22:6(4Z,7Z,10Z,13Z,16Z,19Z)); TG(20:4(8Z,11Z,14Z,17Z)/14:1(9Z)/O-18:0); TG(20:4(8Z,11Z,14Z,17Z)/16:1(9Z)/20:4(8Z,11Z,14Z,17Z)); TG(20:4(8Z,11Z,14Z,17Z)/16:1(9Z)/20:5(5Z,8Z,11Z,14Z,17Z)); TG(20:4(8Z,11Z,14Z,17Z)/16:1(9Z)/22:5(7Z,10Z,13Z,16Z,19Z)); TG(20:4(8Z,11Z,14Z,17Z)/16:1(9Z)/22:6(4Z,7Z,10Z,13Z,16Z,19Z)); TG(20:4(8Z,11Z,14Z,17Z)/16:1(9Z)/O-18:0); TG(20:4(8Z,11Z,14Z,17Z)/18:1(11Z)/20:4(8Z,11Z,14Z,17Z)); TG(20:4(8Z,11Z,14Z,17Z)/18:1(11Z)/20:5(5Z,8Z,11Z,14Z,17Z)); TG(20:4(8Z,11Z,14Z,17Z)/18:1(11Z)/22:5(7Z,10Z,13Z,16Z,19Z)); TG(20:4(8Z,11Z,14Z,17Z)/18:1(11Z)/22:6(4Z,7Z,10Z,13Z,16Z,19Z)); TG(20:4(8Z,11Z,14Z,17Z)/18:1(11Z)/O-18:0); TG(20:4(8Z,11Z,14Z,17Z)/18:1(9Z)/20:4(8Z,11Z,14Z,17Z)); TG(20:4(8Z,11Z,14Z,17Z)/18:1(9Z)/20:5(5Z,8Z,11Z,14Z,17Z)); TG(20:4(8Z,11Z,14Z,17Z)/18:1(9Z)/22:5(7Z,10Z,13Z,16Z,19Z)); TG(20:4(8Z,11Z,14Z,17Z)/18:1(9Z)/22:6(4Z,7Z,10Z,13Z,16Z,19Z)); TG(20:4(8Z,11Z,14Z,17Z)/18:1(9Z)/O-18:0); TG(20:4(8Z,11Z,14Z,17Z)/20:1(11Z)/20:4(8Z,11Z,14Z,17Z)); TG(20:4(8Z,11Z,14Z,17Z)/20:1(11Z)/20:5(5Z,8Z,11Z,14Z,17Z)); TG(20:4(8Z,11Z,14Z,17Z)/20:1(11Z)/22:5(7Z,10Z,13Z,16Z,19Z)); TG(20:4(8Z,11Z,14Z,17Z)/20:1(11Z)/22:6(4Z,7Z,10Z,13Z,16Z,19Z)); TG(20:4(8Z,11Z,14Z,17Z)/20:1(11Z)/O-18:0); TG(20:4(8Z,11Z,14Z,17Z)/20:3(5Z,8Z,11Z)/20:4(8Z,11Z,14Z,17Z)); TG(20:4(8Z,11Z,14Z,17Z)/20:3(5Z,8Z,11Z)/20:5(5Z,8Z,11Z,14Z,17Z)); TG(20:4(8Z,11Z,14Z,17Z)/20:3(5Z,8Z,11Z)/22:5(7Z,10Z,13Z,16Z,19Z)); TG(20:4(8Z,11Z,14Z,17Z)/20:3(5Z,8Z,11Z)/22:6(4Z,7Z,10Z,13Z,16Z,19Z)); TG(20:4(8Z,11Z,14Z,17Z)/20:3(5Z,8Z,11Z)/O-18:0); TG(20:4(8Z,11Z,14Z,17Z)/22:1(13Z)/20:4(8Z,11Z,14Z,17Z)); TG(20:4(8Z,11Z,14Z,17Z)/22:1(13Z)/20:5(5Z,8Z,11Z,14Z,17Z)); TG(20:4(8Z,11Z,14Z,17Z)/22:1(13Z)/22:5(7Z,10Z,13Z,16Z,19Z)); TG(20:4(8Z,11Z,14Z,17Z)/22:1(13Z)/22:6(4Z,7Z,10Z,13Z,16Z,19Z)); TG(20:4(8Z,11Z,14Z,17Z)/22:1(13Z)/O-18:0); TG(20:4(8Z,11Z,14Z,17Z)/24:1(15Z)/20:4(8Z,11Z,14Z,17Z)); TG(20:4(8Z,11Z,14Z,17Z)/24:1(15Z)/20:5(5Z,8Z,11Z,14Z,17Z)); TG(20:4(8Z,11Z,14Z,17Z)/24:1(15Z)/22:5(7Z,10Z,13Z,16Z,19Z)); TG(20:4(8Z,11Z,14Z,17Z)/24:1(15Z)/22:6(4Z,7Z,10Z,13Z,16Z,19Z)); TG(20:4(8Z,11Z,14Z,17Z)/24:1(15Z)/O-18:0); TG(20:4(8Z,11Z,14Z,17Z)/18:2(9Z,12Z)/20:4(8Z,11Z,14Z,17Z)); TG(20:4(8Z,11Z,14Z,17Z)/18:2(9Z,12Z)/20:5(5Z,8Z,11Z,14Z,17Z)); TG(20:4(8Z,11Z,14Z,17Z)/18:2(9Z,12Z)/22:5(7Z,10Z,13Z,16Z,19Z)); TG(20:4(8Z,11Z,14Z,17Z)/18:2(9Z,12Z)/22:6(4Z,7Z,10Z,13Z,16Z,19Z)); TG(20:4(8Z,11Z,14Z,17Z)/18:2(9Z,12Z)/O-18:0); TG(20:4(8Z,11Z,14Z,17Z)/18:3(6Z,9Z,12Z)/20:4(8Z,11Z,14Z,17Z)); TG(20:4(8Z,11Z,14Z,17Z)/18:3(6Z,9Z,12Z)/20:5(5Z,8Z,11Z,14Z,17Z)); TG(20:4(8Z,11Z,14Z,17Z)/18:3(6Z,9Z,12Z)/22:5(7Z,10Z,13Z,16Z,19Z)); TG(20:4(8Z,11Z,14Z,17Z)/18:3(6Z,9Z,12Z)/22:6(4Z,7Z,10Z,13Z,16Z,19Z)); TG(20:4(8Z,11Z,14Z,17Z)/18:3(6Z,9Z,12Z)/O-18:0); TG(20:4(8Z,11Z,14Z,17Z)/20:2n6/20:4(8Z,11Z,14Z,17Z)); TG(20:4(8Z,11Z,14Z,17Z)/20:2n6/20:5(5Z,8Z,11Z,14Z,17Z)); TG(20:4(8Z,11Z,14Z,17Z)/20:2n6/22:5(7Z,10Z,13Z,16Z,19Z)); TG(20:4(8Z,11Z,14Z,17Z)/20:2n6/22:6(4Z,7Z,10Z,13Z,16Z,19Z)); TG(20:4(8Z,11Z,14Z,17Z)/20:2n6/O-18:0); TG(20:4(8Z,11Z,14Z,17Z)/20:3n6/20:4(8Z,11Z,14Z,17Z)); TG(20:4(8Z,11Z,14Z,17Z)/20:3n6/20:5(5Z,8Z,11Z,14Z,17Z)); TG(20:4(8Z,11Z,14Z,17Z)/20:3n6/22:5(7Z,10Z,13Z,16Z,19Z)); TG(20:4(8Z,11Z,14Z,17Z)/20:3n6/22:6(4Z,7Z,10Z,13Z,16Z,19Z)); TG(20:4(8Z,11Z,14Z,17Z)/20:3n6/O-18:0); TG(20:4(8Z,11Z,14Z,17Z)/20:4(5Z,8Z,11Z,14Z)/20:4(8Z,11Z,14Z,17Z)); TG(20:4(8Z,11Z,14Z,17Z)/20:4(5Z,8Z,11Z,14Z)/20:5(5Z,8Z,11Z,14Z,17Z)); TG(20:4(8Z,11Z,14Z,17Z)/20:4(5Z,8Z,11Z,14Z)/22:5(7Z,10Z,13Z,16Z,19Z)); TG(20:4(8Z,11Z,14Z,17Z)/20:4(5Z,8Z,11Z,14Z)/22:6(4Z,7Z,10Z,13Z,16Z,19Z)); TG(20:4(8Z,11Z,14Z,17Z)/20:4(5Z,8Z,11Z,14Z)/O-18:0); TG(20:4(8Z,11Z,14Z,17Z)/22:2(13Z,16Z)/20:4(8Z,11Z,14Z,17Z)); TG(20:4(8Z,11Z,14Z,17Z)/22:2(13Z,16Z)/20:5(5Z,8Z,11Z,14Z,17Z)); TG(20:4(8Z,11Z,14Z,17Z)/22:2(13Z,16Z)/22:5(7Z,10Z,13Z,16Z,19Z)); TG(20:4(8Z,11Z,14Z,17Z)/22:2(13Z,16Z)/22:6(4Z,7Z,10Z,13Z,16Z,19Z)); TG(20:4(8Z,11Z,14Z,17Z)/22:2(13Z,16Z)/O-18:0); TG(20:4(8Z,11Z,14Z,17Z)/22:4(7Z,10Z,13Z,16Z)/20:4(8Z,11Z,14Z,17Z)); TG(20:4(8Z,11Z,14Z,17Z)/22:4(7Z,10Z,13Z,16Z)/20:5(5Z,8Z,11Z,14Z,17Z)); TG(20:4(8Z,11Z,14Z,17Z)/22:4(7Z,10Z,13Z,16Z)/22:5(7Z,10Z,13Z,16Z,19Z)); TG(20:4(8Z,11Z,14Z,17Z)/22:4(7Z,10Z,13Z,16Z)/22:6(4Z,7Z,10Z,13Z,16Z,19Z)); TG(20:4(8Z,11Z,14Z,17Z)/22:4(7Z,10Z,13Z,16Z)/O-18:0); TG(20:4(8Z,11Z,14Z,17Z)/22:5(4Z,7Z,10Z,13Z,16Z)/20:4(8Z,11Z,14Z,17Z)); TG(20:4(8Z,11Z,14Z,17Z)/22:5(4Z,7Z,10Z,13Z,16Z)/20:5(5Z,8Z,11Z,14Z,17Z)); TG(20:4(8Z,11Z,14Z,17Z)/22:5(4Z,7Z,10Z,13Z,16Z)/22:5(7Z,10Z,13Z,16Z,19Z)); TG(20:4(8Z,11Z,14Z,17Z)/22:5(4Z,7Z,10Z,13Z,16Z)/22:6(4Z,7Z,10Z,13Z,16Z,19Z)); TG(20:4(8Z,11Z,14Z,17Z)/22:5(4Z,7Z,10Z,13Z,16Z)/O-18:0); TG(20:4(8Z,11Z,14Z,17Z)/18:3(9Z,12Z,15Z)/20:4(8Z,11Z,14Z,17Z)); TG(20:4(8Z,11Z,14Z,17Z)/18:3(9Z,12Z,15Z)/20:5(5Z,8Z,11Z,14Z,17Z)); TG(20:4(8Z,11Z,14Z,17Z)/18:3(9Z,12Z,15Z)/22:5(7Z,10Z,13Z,16Z,19Z)); TG(20:4(8Z,11Z,14Z,17Z)/18:3(9Z,12Z,15Z)/22:6(4Z,7Z,10Z,13Z,16Z,19Z)); TG(20:4(8Z,11Z,14Z,17Z)/18:3(9Z,12Z,15Z)/O-18:0); TG(20:4(8Z,11Z,14Z,17Z)/18:4(6Z,9Z,12Z,15Z)/20:4(8Z,11Z,14Z,17Z)); TG(20:4(8Z,11Z,14Z,17Z)/18:4(6Z,9Z,12Z,15Z)/20:5(5Z,8Z,11Z,14Z,17Z)); TG(20:4(8Z,11Z,14Z,17Z)/18:4(6Z,9Z,12Z,15Z)/22:5(7Z,10Z,13Z,16Z,19Z)); TG(20:4(8Z,11Z,14Z,17Z)/18:4(6Z,9Z,12Z,15Z)/22:6(4Z,7Z,10Z,13Z,16Z,19Z)); TG(20:4(8Z,11Z,14Z,17Z)/18:4(6Z,9Z,12Z,15Z)/O-18:0); TG(20:4(8Z,11Z,14Z,17Z)/20:4(8Z,11Z,14Z,17Z)/20:4(8Z,11Z,14Z,17Z)); TG(20:4(8Z,11Z,14Z,17Z)/20:4(8Z,11Z,14Z,17Z)/20:5(5Z,8Z,11Z,14Z,17Z)); TG(20:4(8Z,11Z,14Z,17Z)/20:4(8Z,11Z,14Z,17Z)/22:5(7Z,10Z,13Z,16Z,19Z)); TG(20:4(8Z,11Z,14Z,17Z)/20:4(8Z,11Z,14Z,17Z)/22:6(4Z,7Z,10Z,13Z,16Z,19Z)); TG(20:4(8Z,11Z,14Z,17Z)/20:4(8Z,11Z,14Z,17Z)/O-18:0); TG(20:4(8Z,11Z,14Z,17Z)/20:5(5Z,8Z,11Z,14Z,17Z)/20:4(8Z,11Z,14Z,17Z)); TG(20:4(8Z,11Z,14Z,17Z)/20:5(5Z,8Z,11Z,14Z,17Z)/20:5(5Z,8Z,11Z,14Z,17Z)); TG(20:4(8Z,11Z,14Z,17Z)/20:5(5Z,8Z,11Z,14Z,17Z)/22:5(7Z,10Z,13Z,16Z,19Z)); TG(20:4(8Z,11Z,14Z,17Z)/20:5(5Z,8Z,11Z,14Z,17Z)/22:6(4Z,7Z,10Z,13Z,16Z,19Z)); TG(20:4(8Z,11Z,14Z,17Z)/20:5(5Z,8Z,11Z,14Z,17Z)/O-18:0); TG(20:4(8Z,11Z,14Z,17Z)/22:5(7Z,10Z,13Z,16Z,19Z)/20:4(8Z,11Z,14Z,17Z)); TG(20:4(8Z,11Z,14Z,17Z)/22:5(7Z,10Z,13Z,16Z,19Z)/20:5(5Z,8Z,11Z,14Z,17Z)); TG(20:4(8Z,11Z,14Z,17Z)/22:5(7Z,10Z,13Z,16Z,19Z)/22:5(7Z,10Z,13Z,16Z,19Z)); TG(20:4(8Z,11Z,14Z,17Z)/22:5(7Z,10Z,13Z,16Z,19Z)/22:6(4Z,7Z,10Z,13Z,16Z,19Z)); TG(20:4(8Z,11Z,14Z,17Z)/22:5(7Z,10Z,13Z,16Z,19Z)/O-18:0); TG(20:4(8Z,11Z,14Z,17Z)/22:6(4Z,7Z,10Z,13Z,16Z,19Z)/20:4(8Z,11Z,14Z,17Z)); TG(20:4(8Z,11Z,14Z,17Z)/22:6(4Z,7Z,10Z,13Z,16Z,19Z)/20:5(5Z,8Z,11Z,14Z,17Z)); TG(20:4(8Z,11Z,14Z,17Z)/22:6(4Z,7Z,10Z,13Z,16Z,19Z)/22:5(7Z,10Z,13Z,16Z,19Z)); TG(20:4(8Z,11Z,14Z,17Z)/22:6(4Z,7Z,10Z,13Z,16Z,19Z)/22:6(4Z,7Z,10Z,13Z,16Z,19Z)); TG(20:4(8Z,11Z,14Z,17Z)/22:6(4Z,7Z,10Z,13Z,16Z,19Z)/O-18:0); TG(20:4(8Z,11Z,14Z,17Z)/O-18:0/20:4(8Z,11Z,14Z,17Z)); TG(20:4(8Z,11Z,14Z,17Z)/O-18:0/20:5(5Z,8Z,11Z,14Z,17Z)); TG(20:4(8Z,11Z,14Z,17Z)/O-18:0/22:5(7Z,10Z,13Z,16Z,19Z)); TG(20:4(8Z,11Z,14Z,17Z)/O-18:0/22:6(4Z,7Z,10Z,13Z,16Z,19Z)); TG(20:5(5Z,8Z,11Z,14Z,17Z)/14:0/20:5(5Z,8Z,11Z,14Z,17Z)); TG(20:5(5Z,8Z,11Z,14Z,17Z)/14:0/22:5(7Z,10Z,13Z,16Z,19Z)); TG(20:5(5Z,8Z,11Z,14Z,17Z)/14:0/22:6(4Z,7Z,10Z,13Z,16Z,19Z)); TG(20:5(5Z,8Z,11Z,14Z,17Z)/14:0/O-18:0); TG(20:5(5Z,8Z,11Z,14Z,17Z)/15:0/20:5(5Z,8Z,11Z,14Z,17Z)); TG(20:5(5Z,8Z,11Z,14Z,17Z)/15:0/22:5(7Z,10Z,13Z,16Z,19Z)); TG(20:5(5Z,8Z,11Z,14Z,17Z)/15:0/22:6(4Z,7Z,10Z,13Z,16Z,19Z)); TG(20:5(5Z,8Z,11Z,14Z,17Z)/15:0/O-18:0); TG(20:5(5Z,8Z,11Z,14Z,17Z)/16:0/20:5(5Z,8Z,11Z,14Z,17Z)); TG(20:5(5Z,8Z,11Z,14Z,17Z)/16:0/22:5(7Z,10Z,13Z,16Z,19Z)); TG(20:5(5Z,8Z,11Z,14Z,17Z)/16:0/22:6(4Z,7Z,10Z,13Z,16Z,19Z)); TG(20:5(5Z,8Z,11Z,14Z,17Z)/16:0/O-18:0); TG(20:5(5Z,8Z,11Z,14Z,17Z)/18:0/20:5(5Z,8Z,11Z,14Z,17Z)); TG(20:5(5Z,8Z,11Z,14Z,17Z)/18:0/22:5(7Z,10Z,13Z,16Z,19Z)); TG(20:5(5Z,8Z,11Z,14Z,17Z)/18:0/22:6(4Z,7Z,10Z,13Z,16Z,19Z)); TG(20:5(5Z,8Z,11Z,14Z,17Z)/18:0/O-18:0); TG(20:5(5Z,8Z,11Z,14Z,17Z)/20:0/20:5(5Z,8Z,11Z,14Z,17Z)); TG(20:5(5Z,8Z,11Z,14Z,17Z)/20:0/22:5(7Z,10Z,13Z,16Z,19Z)); TG(20:5(5Z,8Z,11Z,14Z,17Z)/20:0/22:6(4Z,7Z,10Z,13Z,16Z,19Z)); TG(20:5(5Z,8Z,11Z,14Z,17Z)/20:0/O-18:0); TG(20:5(5Z,8Z,11Z,14Z,17Z)/22:0/20:5(5Z,8Z,11Z,14Z,17Z)); TG(20:5(5Z,8Z,11Z,14Z,17Z)/22:0/22:5(7Z,10Z,13Z,16Z,19Z)); TG(20:5(5Z,8Z,11Z,14Z,17Z)/22:0/22:6(4Z,7Z,10Z,13Z,16Z,19Z)); TG(20:5(5Z,8Z,11Z,14Z,17Z)/22:0/O-18:0); TG(20:5(5Z,8Z,11Z,14Z,17Z)/24:0/20:5(5Z,8Z,11Z,14Z,17Z)); TG(20:5(5Z,8Z,11Z,14Z,17Z)/24:0/22:5(7Z,10Z,13Z,16Z,19Z)); TG(20:5(5Z,8Z,11Z,14Z,17Z)/24:0/22:6(4Z,7Z,10Z,13Z,16Z,19Z)); TG(20:5(5Z,8Z,11Z,14Z,17Z)/24:0/O-18:0); TG(20:5(5Z,8Z,11Z,14Z,17Z)/14:1(9Z)/20:5(5Z,8Z,11Z,14Z,17Z)); TG(20:5(5Z,8Z,11Z,14Z,17Z)/14:1(9Z)/22:5(7Z,10Z,13Z,16Z,19Z)); TG(20:5(5Z,8Z,11Z,14Z,17Z)/14:1(9Z)/22:6(4Z,7Z,10Z,13Z,16Z,19Z)); TG(20:5(5Z,8Z,11Z,14Z,17Z)/14:1(9Z)/O-18:0); TG(20:5(5Z,8Z,11Z,14Z,17Z)/16:1(9Z)/20:5(5Z,8Z,11Z,14Z,17Z)); TG(20:5(5Z,8Z,11Z,14Z,17Z)/16:1(9Z)/22:5(7Z,10Z,13Z,16Z,19Z)); TG(20:5(5Z,8Z,11Z,14Z,17Z)/16:1(9Z)/22:6(4Z,7Z,10Z,13Z,16Z,19Z)); TG(20:5(5Z,8Z,11Z,14Z,17Z)/16:1(9Z)/O-18:0); TG(20:5(5Z,8Z,11Z,14Z,17Z)/18:1(11Z)/20:5(5Z,8Z,11Z,14Z,17Z)); TG(20:5(5Z,8Z,11Z,14Z,17Z)/18:1(11Z)/22:5(7Z,10Z,13Z,16Z,19Z)); TG(20:5(5Z,8Z,11Z,14Z,17Z)/18:1(11Z)/22:6(4Z,7Z,10Z,13Z,16Z,19Z)); TG(20:5(5Z,8Z,11Z,14Z,17Z)/18:1(11Z)/O-18:0); TG(20:5(5Z,8Z,11Z,14Z,17Z)/18:1(9Z)/O-18:0); TG(20:5(5Z,8Z,11Z,14Z,17Z)/20:1(11Z)/20:5(5Z,8Z,11Z,14Z,17Z)); TG(20:5(5Z,8Z,11Z,14Z,17Z)/20:1(11Z)/22:5(7Z,10Z,13Z,16Z,19Z)); TG(20:5(5Z,8Z,11Z,14Z,17Z)/20:1(11Z)/22:6(4Z,7Z,10Z,13Z,16Z,19Z)); TG(20:5(5Z,8Z,11Z,14Z,17Z)/20:1(11Z)/O-18:0); TG(20:5(5Z,8Z,11Z,14Z,17Z)/20:3(5Z,8Z,11Z)/20:5(5Z,8Z,11Z,14Z,17Z)); TG(20:5(5Z,8Z,11Z,14Z,17Z)/20:3(5Z,8Z,11Z)/22:5(7Z,10Z,13Z,16Z,19Z)); TG(20:5(5Z,8Z,11Z,14Z,17Z)/20:3(5Z,8Z,11Z)/22:6(4Z,7Z,10Z,13Z,16Z,19Z)); TG(20:5(5Z,8Z,11Z,14Z,17Z)/20:3(5Z,8Z,11Z)/O-18:0); TG(20:5(5Z,8Z,11Z,14Z,17Z)/22:1(13Z)/20:5(5Z,8Z,11Z,14Z,17Z)); TG(20:5(5Z,8Z,11Z,14Z,17Z)/22:1(13Z)/22:5(7Z,10Z,13Z,16Z,19Z)); TG(20:5(5Z,8Z,11Z,14Z,17Z)/22:1(13Z)/22:6(4Z,7Z,10Z,13Z,16Z,19Z)); TG(20:5(5Z,8Z,11Z,14Z,17Z)/22:1(13Z)/O-18:0); TG(20:5(5Z,8Z,11Z,14Z,17Z)/24:1(15Z)/20:5(5Z,8Z,11Z,14Z,17Z)); TG(20:5(5Z,8Z,11Z,14Z,17Z)/24:1(15Z)/22:5(7Z,10Z,13Z,16Z,19Z)); TG(20:5(5Z,8Z,11Z,14Z,17Z)/24:1(15Z)/22:6(4Z,7Z,10Z,13Z,16Z,19Z)); TG(20:5(5Z,8Z,11Z,14Z,17Z)/24:1(15Z)/O-18:0); TG(20:5(5Z,8Z,11Z,14Z,17Z)/18:2(9Z,12Z)/O-18:0); TG(20:5(5Z,8Z,11Z,14Z,17Z)/18:3(6Z,9Z,12Z)/20:5(5Z,8Z,11Z,14Z,17Z)); TG(20:5(5Z,8Z,11Z,14Z,17Z)/18:3(6Z,9Z,12Z)/22:5(7Z,10Z,13Z,16Z,19Z)); TG(20:5(5Z,8Z,11Z,14Z,17Z)/18:3(6Z,9Z,12Z)/22:6(4Z,7Z,10Z,13Z,16Z,19Z)); TG(20:5(5Z,8Z,11Z,14Z,17Z)/18:3(6Z,9Z,12Z)/O-18:0); TG(20:5(5Z,8Z,11Z,14Z,17Z)/20:2n6/20:5(5Z,8Z,11Z,14Z,17Z)); TG(20:5(5Z,8Z,11Z,14Z,17Z)/20:2n6/22:5(7Z,10Z,13Z,16Z,19Z)); TG(20:5(5Z,8Z,11Z,14Z,17Z)/20:2n6/22:6(4Z,7Z,10Z,13Z,16Z,19Z)); TG(20:5(5Z,8Z,11Z,14Z,17Z)/20:2n6/O-18:0); TG(20:5(5Z,8Z,11Z,14Z,17Z)/20:3n6/20:5(5Z,8Z,11Z,14Z,17Z)); TG(20:5(5Z,8Z,11Z,14Z,17Z)/20:3n6/22:5(7Z,10Z,13Z,16Z,19Z)); TG(20:5(5Z,8Z,11Z,14Z,17Z)/20:3n6/22:6(4Z,7Z,10Z,13Z,16Z,19Z)); TG(20:5(5Z,8Z,11Z,14Z,17Z)/20:3n6/O-18:0); TG(20:5(5Z,8Z,11Z,14Z,17Z)/20:4(5Z,8Z,11Z,14Z)/20:5(5Z,8Z,11Z,14Z,17Z)); TG(20:5(5Z,8Z,11Z,14Z,17Z)/20:4(5Z,8Z,11Z,14Z)/22:5(7Z,10Z,13Z,16Z,19Z)); TG(20:5(5Z,8Z,11Z,14Z,17Z)/20:4(5Z,8Z,11Z,14Z)/22:6(4Z,7Z,10Z,13Z,16Z,19Z)); TG(20:5(5Z,8Z,11Z,14Z,17Z)/20:4(5Z,8Z,11Z,14Z)/O-18:0); TG(20:5(5Z,8Z,11Z,14Z,17Z)/22:2(13Z,16Z)/20:5(5Z,8Z,11Z,14Z,17Z)); TG(20:5(5Z,8Z,11Z,14Z,17Z)/22:2(13Z,16Z)/22:5(7Z,10Z,13Z,16Z,19Z)); TG(20:5(5Z,8Z,11Z,14Z,17Z)/22:2(13Z,16Z)/22:6(4Z,7Z,10Z,13Z,16Z,19Z)); TG(20:5(5Z,8Z,11Z,14Z,17Z)/22:2(13Z,16Z)/O-18:0); TG(20:5(5Z,8Z,11Z,14Z,17Z)/22:4(7Z,10Z,13Z,16Z)/20:5(5Z,8Z,11Z,14Z,17Z)); TG(20:5(5Z,8Z,11Z,14Z,17Z)/22:4(7Z,10Z,13Z,16Z)/22:5(7Z,10Z,13Z,16Z,19Z)); TG(20:5(5Z,8Z,11Z,14Z,17Z)/22:4(7Z,10Z,13Z,16Z)/22:6(4Z,7Z,10Z,13Z,16Z,19Z)); TG(20:5(5Z,8Z,11Z,14Z,17Z)/22:4(7Z,10Z,13Z,16Z)/O-18:0); TG(20:5(5Z,8Z,11Z,14Z,17Z)/22:5(4Z,7Z,10Z,13Z,16Z)/20:5(5Z,8Z,11Z,14Z,17Z)); TG(20:5(5Z,8Z,11Z,14Z,17Z)/22:5(4Z,7Z,10Z,13Z,16Z)/22:5(7Z,10Z,13Z,16Z,19Z)); TG(20:5(5Z,8Z,11Z,14Z,17Z)/22:5(4Z,7Z,10Z,13Z,16Z)/22:6(4Z,7Z,10Z,13Z,16Z,19Z)); TG(20:5(5Z,8Z,11Z,14Z,17Z)/22:5(4Z,7Z,10Z,13Z,16Z)/O-18:0); TG(20:5(5Z,8Z,11Z,14Z,17Z)/18:3(9Z,12Z,15Z)/O-18:0); TG(20:5(5Z,8Z,11Z,14Z,17Z)/18:4(6Z,9Z,12Z,15Z)/20:5(5Z,8Z,11Z,14Z,17Z)); TG(20:5(5Z,8Z,11Z,14Z,17Z)/18:4(6Z,9Z,12Z,15Z)/22:5(7Z,10Z,13Z,16Z,19Z)); TG(20:5(5Z,8Z,11Z,14Z,17Z)/18:4(6Z,9Z,12Z,15Z)/22:6(4Z,7Z,10Z,13Z,16Z,19Z)); TG(20:5(5Z,8Z,11Z,14Z,17Z)/18:4(6Z,9Z,12Z,15Z)/O-18:0); TG(20:5(5Z,8Z,11Z,14Z,17Z)/20:4(8Z,11Z,14Z,17Z)/20:5(5Z,8Z,11Z,14Z,17Z)); TG(20:5(5Z,8Z,11Z,14Z,17Z)/20:4(8Z,11Z,14Z,17Z)/22:5(7Z,10Z,13Z,16Z,19Z)); TG(20:5(5Z,8Z,11Z,14Z,17Z)/20:4(8Z,11Z,14Z,17Z)/22:6(4Z,7Z,10Z,13Z,16Z,19Z)); TG(20:5(5Z,8Z,11Z,14Z,17Z)/20:4(8Z,11Z,14Z,17Z)/O-18:0); TG(20:5(5Z,8Z,11Z,14Z,17Z)/20:5(5Z,8Z,11Z,14Z,17Z)/20:5(5Z,8Z,11Z,14Z,17Z)); TG(20:5(5Z,8Z,11Z,14Z,17Z)/20:5(5Z,8Z,11Z,14Z,17Z)/22:5(7Z,10Z,13Z,16Z,19Z)); TG(20:5(5Z,8Z,11Z,14Z,17Z)/20:5(5Z,8Z,11Z,14Z,17Z)/22:6(4Z,7Z,10Z,13Z,16Z,19Z)); TG(20:5(5Z,8Z,11Z,14Z,17Z)/20:5(5Z,8Z,11Z,14Z,17Z)/O-18:0); TG(20:5(5Z,8Z,11Z,14Z,17Z)/22:5(7Z,10Z,13Z,16Z,19Z)/20:5(5Z,8Z,11Z,14Z,17Z)); TG(20:5(5Z,8Z,11Z,14Z,17Z)/22:5(7Z,10Z,13Z,16Z,19Z)/22:5(7Z,10Z,13Z,16Z,19Z)); TG(20:5(5Z,8Z,11Z,14Z,17Z)/22:5(7Z,10Z,13Z,16Z,19Z)/22:6(4Z,7Z,10Z,13Z,16Z,19Z)); TG(20:5(5Z,8Z,11Z,14Z,17Z)/22:5(7Z,10Z,13Z,16Z,19Z)/O-18:0); TG(20:5(5Z,8Z,11Z,14Z,17Z)/22:6(4Z,7Z,10Z,13Z,16Z,19Z)/20:5(5Z,8Z,11Z,14Z,17Z)); TG(20:5(5Z,8Z,11Z,14Z,17Z)/22:6(4Z,7Z,10Z,13Z,16Z,19Z)/22:5(7Z,10Z,13Z,16Z,19Z)); TG(20:5(5Z,8Z,11Z,14Z,17Z)/22:6(4Z,7Z,10Z,13Z,16Z,19Z)/22:6(4Z,7Z,10Z,13Z,16Z,19Z)); TG(20:5(5Z,8Z,11Z,14Z,17Z)/22:6(4Z,7Z,10Z,13Z,16Z,19Z)/O-18:0); TG(20:5(5Z,8Z,11Z,14Z,17Z)/O-18:0/20:5(5Z,8Z,11Z,14Z,17Z)); TG(20:5(5Z,8Z,11Z,14Z,17Z)/O-18:0/22:5(7Z,10Z,13Z,16Z,19Z)); TG(20:5(5Z,8Z,11Z,14Z,17Z)/O-18:0/22:6(4Z,7Z,10Z,13Z,16Z,19Z)); TG(22:5(7Z,10Z,13Z,16Z,19Z)/14:0/22:5(7Z,10Z,13Z,16Z,19Z)); TG(22:5(7Z,10Z,13Z,16Z,19Z)/14:0/22:6(4Z,7Z,10Z,13Z,16Z,19Z)); TG(22:5(7Z,10Z,13Z,16Z,19Z)/14:0/O-18:0); TG(22:5(7Z,10Z,13Z,16Z,19Z)/15:0/22:5(7Z,10Z,13Z,16Z,19Z)); TG(22:5(7Z,10Z,13Z,16Z,19Z)/15:0/22:6(4Z,7Z,10Z,13Z,16Z,19Z)); TG(22:5(7Z,10Z,13Z,16Z,19Z)/15:0/O-18:0); TG(22:5(7Z,10Z,13Z,16Z,19Z)/16:0/O-18:0); TG(22:5(7Z,10Z,13Z,16Z,19Z)/18:0/22:5(7Z,10Z,13Z,16Z,19Z)); TG(22:5(7Z,10Z,13Z,16Z,19Z)/18:0/22:6(4Z,7Z,10Z,13Z,16Z,19Z)); TG(22:5(7Z,10Z,13Z,16Z,19Z)/18:0/O-18:0); TG(22:5(7Z,10Z,13Z,16Z,19Z)/20:0/22:5(7Z,10Z,13Z,16Z,19Z)); TG(22:5(7Z,10Z,13Z,16Z,19Z)/20:0/22:6(4Z,7Z,10Z,13Z,16Z,19Z)); TG(22:5(7Z,10Z,13Z,16Z,19Z)/20:0/O-18:0); TG(22:5(7Z,10Z,13Z,16Z,19Z)/22:0/22:5(7Z,10Z,13Z,16Z,19Z)); TG(22:5(7Z,10Z,13Z,16Z,19Z)/22:0/22:6(4Z,7Z,10Z,13Z,16Z,19Z)); TG(22:5(7Z,10Z,13Z,16Z,19Z)/22:0/O-18:0); TG(22:5(7Z,10Z,13Z,16Z,19Z)/24:0/22:5(7Z,10Z,13Z,16Z,19Z)); TG(22:5(7Z,10Z,13Z,16Z,19Z)/24:0/22:6(4Z,7Z,10Z,13Z,16Z,19Z)); TG(22:5(7Z,10Z,13Z,16Z,19Z)/24:0/O-18:0); TG(22:5(7Z,10Z,13Z,16Z,19Z)/14:1(9Z)/22:5(7Z,10Z,13Z,16Z,19Z)); TG(22:5(7Z,10Z,13Z,16Z,19Z)/14:1(9Z)/22:6(4Z,7Z,10Z,13Z,16Z,19Z)); TG(22:5(7Z,10Z,13Z,16Z,19Z)/14:1(9Z)/O-18:0); TG(22:5(7Z,10Z,13Z,16Z,19Z)/16:1(9Z)/22:5(7Z,10Z,13Z,16Z,19Z)); TG(22:5(7Z,10Z,13Z,16Z,19Z)/16:1(9Z)/22:6(4Z,7Z,10Z,13Z,16Z,19Z)); TG(22:5(7Z,10Z,13Z,16Z,19Z)/16:1(9Z)/O-18:0); TG(22:5(7Z,10Z,13Z,16Z,19Z)/18:1(11Z)/22:5(7Z,10Z,13Z,16Z,19Z)); TG(22:5(7Z,10Z,13Z,16Z,19Z)/18:1(11Z)/22:6(4Z,7Z,10Z,13Z,16Z,19Z)); TG(22:5(7Z,10Z,13Z,16Z,19Z)/18:1(11Z)/O-18:0); TG(22:5(7Z,10Z,13Z,16Z,19Z)/18:1(9Z)/O-18:0); TG(22:5(7Z,10Z,13Z,16Z,19Z)/20:1(11Z)/22:5(7Z,10Z,13Z,16Z,19Z)); TG(22:5(7Z,10Z,13Z,16Z,19Z)/20:1(11Z)/22:6(4Z,7Z,10Z,13Z,16Z,19Z)); TG(22:5(7Z,10Z,13Z,16Z,19Z)/20:1(11Z)/O-18:0); TG(22:5(7Z,10Z,13Z,16Z,19Z)/20:3(5Z,8Z,11Z)/22:5(7Z,10Z,13Z,16Z,19Z)); TG(22:5(7Z,10Z,13Z,16Z,19Z)/20:3(5Z,8Z,11Z)/22:6(4Z,7Z,10Z,13Z,16Z,19Z)); TG(22:5(7Z,10Z,13Z,16Z,19Z)/20:3(5Z,8Z,11Z)/O-18:0); TG(22:5(7Z,10Z,13Z,16Z,19Z)/22:1(13Z)/22:5(7Z,10Z,13Z,16Z,19Z)); TG(22:5(7Z,10Z,13Z,16Z,19Z)/22:1(13Z)/22:6(4Z,7Z,10Z,13Z,16Z,19Z)); TG(22:5(7Z,10Z,13Z,16Z,19Z)/22:1(13Z)/O-18:0); TG(22:5(7Z,10Z,13Z,16Z,19Z)/24:1(15Z)/22:5(7Z,10Z,13Z,16Z,19Z)); TG(22:5(7Z,10Z,13Z,16Z,19Z)/24:1(15Z)/22:6(4Z,7Z,10Z,13Z,16Z,19Z)); TG(22:5(7Z,10Z,13Z,16Z,19Z)/24:1(15Z)/O-18:0); TG(22:5(7Z,10Z,13Z,16Z,19Z)/18:2(9Z,12Z)/O-18:0); TG(22:5(7Z,10Z,13Z,16Z,19Z)/18:3(6Z,9Z,12Z)/22:5(7Z,10Z,13Z,16Z,19Z)); TG(22:5(7Z,10Z,13Z,16Z,19Z)/18:3(6Z,9Z,12Z)/22:6(4Z,7Z,10Z,13Z,16Z,19Z)); TG(22:5(7Z,10Z,13Z,16Z,19Z)/18:3(6Z,9Z,12Z)/O-18:0); TG(22:5(7Z,10Z,13Z,16Z,19Z)/20:2n6/22:5(7Z,10Z,13Z,16Z,19Z)); TG(22:5(7Z,10Z,13Z,16Z,19Z)/20:2n6/22:6(4Z,7Z,10Z,13Z,16Z,19Z)); TG(22:5(7Z,10Z,13Z,16Z,19Z)/20:2n6/O-18:0); TG(22:5(7Z,10Z,13Z,16Z,19Z)/20:3n6/22:5(7Z,10Z,13Z,16Z,19Z)); TG(22:5(7Z,10Z,13Z,16Z,19Z)/20:3n6/22:6(4Z,7Z,10Z,13Z,16Z,19Z)); TG(22:5(7Z,10Z,13Z,16Z,19Z)/20:3n6/O-18:0); TG(22:5(7Z,10Z,13Z,16Z,19Z)/20:4(5Z,8Z,11Z,14Z)/O-18:0); TG(22:5(7Z,10Z,13Z,16Z,19Z)/22:2(13Z,16Z)/22:5(7Z,10Z,13Z,16Z,19Z)); TG(22:5(7Z,10Z,13Z,16Z,19Z)/22:2(13Z,16Z)/22:6(4Z,7Z,10Z,13Z,16Z,19Z)); TG(22:5(7Z,10Z,13Z,16Z,19Z)/22:2(13Z,16Z)/O-18:0); TG(22:5(7Z,10Z,13Z,16Z,19Z)/22:4(7Z,10Z,13Z,16Z)/22:5(7Z,10Z,13Z,16Z,19Z)); TG(22:5(7Z,10Z,13Z,16Z,19Z)/22:4(7Z,10Z,13Z,16Z)/22:6(4Z,7Z,10Z,13Z,16Z,19Z)); TG(22:5(7Z,10Z,13Z,16Z,19Z)/22:4(7Z,10Z,13Z,16Z)/O-18:0); TG(22:5(7Z,10Z,13Z,16Z,19Z)/22:5(4Z,7Z,10Z,13Z,16Z)/22:5(7Z,10Z,13Z,16Z,19Z)); TG(22:5(7Z,10Z,13Z,16Z,19Z)/22:5(4Z,7Z,10Z,13Z,16Z)/22:6(4Z,7Z,10Z,13Z,16Z,19Z)); TG(22:5(7Z,10Z,13Z,16Z,19Z)/22:5(4Z,7Z,10Z,13Z,16Z)/O-18:0); TG(22:5(7Z,10Z,13Z,16Z,19Z)/18:3(9Z,12Z,15Z)/O-18:0); TG(22:5(7Z,10Z,13Z,16Z,19Z)/18:4(6Z,9Z,12Z,15Z)/22:5(7Z,10Z,13Z,16Z,19Z)); TG(22:5(7Z,10Z,13Z,16Z,19Z)/18:4(6Z,9Z,12Z,15Z)/22:6(4Z,7Z,10Z,13Z,16Z,19Z)); TG(22:5(7Z,10Z,13Z,16Z,19Z)/18:4(6Z,9Z,12Z,15Z)/O-18:0); TG(22:5(7Z,10Z,13Z,16Z,19Z)/20:4(8Z,11Z,14Z,17Z)/22:5(7Z,10Z,13Z,16Z,19Z)); TG(22:5(7Z,10Z,13Z,16Z,19Z)/20:4(8Z,11Z,14Z,17Z)/22:6(4Z,7Z,10Z,13Z,16Z,19Z)); TG(22:5(7Z,10Z,13Z,16Z,19Z)/20:4(8Z,11Z,14Z,17Z)/O-18:0); TG(22:5(7Z,10Z,13Z,16Z,19Z)/20:5(5Z,8Z,11Z,14Z,17Z)/O-18:0); TG(22:5(7Z,10Z,13Z,16Z,19Z)/22:5(7Z,10Z,13Z,16Z,19Z)/22:5(7Z,10Z,13Z,16Z,19Z)); TG(22:5(7Z,10Z,13Z,16Z,19Z)/22:5(7Z,10Z,13Z,16Z,19Z)/O-18:0); TG(22:5(7Z,10Z,13Z,16Z,19Z)/22:6(4Z,7Z,10Z,13Z,16Z,19Z)/22:5(7Z,10Z,13Z,16Z,19Z)); TG(22:5(7Z,10Z,13Z,16Z,19Z)/22:6(4Z,7Z,10Z,13Z,16Z,19Z)/22:6(4Z,7Z,10Z,13Z,16Z,19Z)); TG(22:5(7Z,10Z,13Z,16Z,19Z)/22:6(4Z,7Z,10Z,13Z,16Z,19Z)/O-18:0); TG(22:5(7Z,10Z,13Z,16Z,19Z)/O-18:0/22:5(7Z,10Z,13Z,16Z,19Z)); TG(22:5(7Z,10Z,13Z,16Z,19Z)/O-18:0/22:6(4Z,7Z,10Z,13Z,16Z,19Z)); TG(22:6(4Z,7Z,10Z,13Z,16Z,19Z)/14:0/22:6(4Z,7Z,10Z,13Z,16Z,19Z)); TG(22:6(4Z,7Z,10Z,13Z,16Z,19Z)/14:0/O-18:0); TG(22:6(4Z,7Z,10Z,13Z,16Z,19Z)/15:0/22:6(4Z,7Z,10Z,13Z,16Z,19Z)); TG(22:6(4Z,7Z,10Z,13Z,16Z,19Z)/15:0/O-18:0); TG(22:6(4Z,7Z,10Z,13Z,16Z,19Z)/16:0/22:6(4Z,7Z,10Z,13Z,16Z,19Z)); TG(22:6(4Z,7Z,10Z,13Z,16Z,19Z)/16:0/O-18:0); TG(22:6(4Z,7Z,10Z,13Z,16Z,19Z)/18:0/O-18:0); TG(22:6(4Z,7Z,10Z,13Z,16Z,19Z)/20:0/22:6(4Z,7Z,10Z,13Z,16Z,19Z)); TG(22:6(4Z,7Z,10Z,13Z,16Z,19Z)/20:0/O-18:0); TG(22:6(4Z,7Z,10Z,13Z,16Z,19Z)/22:0/22:6(4Z,7Z,10Z,13Z,16Z,19Z)); TG(22:6(4Z,7Z,10Z,13Z,16Z,19Z)/22:0/O-18:0); TG(22:6(4Z,7Z,10Z,13Z,16Z,19Z)/24:0/22:6(4Z,7Z,10Z,13Z,16Z,19Z)); TG(22:6(4Z,7Z,10Z,13Z,16Z,19Z)/24:0/O-18:0); TG(22:6(4Z,7Z,10Z,13Z,16Z,19Z)/14:1(9Z)/22:6(4Z,7Z,10Z,13Z,16Z,19Z)); TG(22:6(4Z,7Z,10Z,13Z,16Z,19Z)/14:1(9Z)/O-18:0); TG(22:6(4Z,7Z,10Z,13Z,16Z,19Z)/16:1(9Z)/O-18:0); TG(22:6(4Z,7Z,10Z,13Z,16Z,19Z)/18:1(11Z)/22:6(4Z,7Z,10Z,13Z,16Z,19Z)); TG(22:6(4Z,7Z,10Z,13Z,16Z,19Z)/18:1(11Z)/O-18:0); TG(22:6(4Z,7Z,10Z,13Z,16Z,19Z)/18:1(9Z)/22:6(4Z,7Z,10Z,13Z,16Z,19Z)); TG(22:6(4Z,7Z,10Z,13Z,16Z,19Z)/18:1(9Z)/O-18:0); TG(22:6(4Z,7Z,10Z,13Z,16Z,19Z)/20:1(11Z)/22:6(4Z,7Z,10Z,13Z,16Z,19Z)); TG(22:6(4Z,7Z,10Z,13Z,16Z,19Z)/20:1(11Z)/O-18:0); TG(22:6(4Z,7Z,10Z,13Z,16Z,19Z)/20:3(5Z,8Z,11Z)/22:6(4Z,7Z,10Z,13Z,16Z,19Z)); TG(22:6(4Z,7Z,10Z,13Z,16Z,19Z)/20:3(5Z,8Z,11Z)/O-18:0); TG(22:6(4Z,7Z,10Z,13Z,16Z,19Z)/22:1(13Z)/22:6(4Z,7Z,10Z,13Z,16Z,19Z)); TG(22:6(4Z,7Z,10Z,13Z,16Z,19Z)/22:1(13Z)/O-18:0); TG(22:6(4Z,7Z,10Z,13Z,16Z,19Z)/24:1(15Z)/22:6(4Z,7Z,10Z,13Z,16Z,19Z)); TG(22:6(4Z,7Z,10Z,13Z,16Z,19Z)/24:1(15Z)/O-18:0); TG(22:6(4Z,7Z,10Z,13Z,16Z,19Z)/18:2(9Z,12Z)/O-18:0); TG(22:6(4Z,7Z,10Z,13Z,16Z,19Z)/18:3(6Z,9Z,12Z)/22:6(4Z,7Z,10Z,13Z,16Z,19Z)); TG(22:6(4Z,7Z,10Z,13Z,16Z,19Z)/18:3(6Z,9Z,12Z)/O-18:0); TG(22:6(4Z,7Z,10Z,13Z,16Z,19Z)/20:2n6/22:6(4Z,7Z,10Z,13Z,16Z,19Z)); TG(22:6(4Z,7Z,10Z,13Z,16Z,19Z)/20:2n6/O-18:0); TG(22:6(4Z,7Z,10Z,13Z,16Z,19Z)/20:3n6/22:6(4Z,7Z,10Z,13Z,16Z,19Z)); TG(22:6(4Z,7Z,10Z,13Z,16Z,19Z)/20:3n6/O-18:0); TG(22:6(4Z,7Z,10Z,13Z,16Z,19Z)/20:4(5Z,8Z,11Z,14Z)/O-18:0); TG(22:6(4Z,7Z,10Z,13Z,16Z,19Z)/22:2(13Z,16Z)/22:6(4Z,7Z,10Z,13Z,16Z,19Z)); TG(22:6(4Z,7Z,10Z,13Z,16Z,19Z)/22:2(13Z,16Z)/O-18:0); TG(22:6(4Z,7Z,10Z,13Z,16Z,19Z)/22:4(7Z,10Z,13Z,16Z)/22:6(4Z,7Z,10Z,13Z,16Z,19Z)); TG(22:6(4Z,7Z,10Z,13Z,16Z,19Z)/22:4(7Z,10Z,13Z,16Z)/O-18:0); TG(22:6(4Z,7Z,10Z,13Z,16Z,19Z)/22:5(4Z,7Z,10Z,13Z,16Z)/22:6(4Z,7Z,10Z,13Z,16Z,19Z)); TG(22:6(4Z,7Z,10Z,13Z,16Z,19Z)/22:5(4Z,7Z,10Z,13Z,16Z)/O-18:0); TG(22:6(4Z,7Z,10Z,13Z,16Z,19Z)/18:3(9Z,12Z,15Z)/O-18:0); TG(22:6(4Z,7Z,10Z,13Z,16Z,19Z)/18:4(6Z,9Z,12Z,15Z)/22:6(4Z,7Z,10Z,13Z,16Z,19Z)); TG(22:6(4Z,7Z,10Z,13Z,16Z,19Z)/18:4(6Z,9Z,12Z,15Z)/O-18:0); TG(22:6(4Z,7Z,10Z,13Z,16Z,19Z)/20:4(8Z,11Z,14Z,17Z)/22:6(4Z,7Z,10Z,13Z,16Z,19Z)); TG(22:6(4Z,7Z,10Z,13Z,16Z,19Z)/20:4(8Z,11Z,14Z,17Z)/O-18:0); TG(22:6(4Z,7Z,10Z,13Z,16Z,19Z)/20:5(5Z,8Z,11Z,14Z,17Z)/O-18:0); TG(22:6(4Z,7Z,10Z,13Z,16Z,19Z)/22:5(7Z,10Z,13Z,16Z,19Z)/O-18:0); TG(22:6(4Z,7Z,10Z,13Z,16Z,19Z)/22:6(4Z,7Z,10Z,13Z,16Z,19Z)/O-18:0); TG(22:6(4Z,7Z,10Z,13Z,16Z,19Z)/O-18:0/22:6(4Z,7Z,10Z,13Z,16Z,19Z)); 4-Methylumbelliferyl acetate; 4-Methylumbelliferone; Acetic acid; Cocaine; 5'-Deoxy-5-fluorocytidine; 1-Pentanol; SN-38; 1,4'-Bipiperidine-1'-carboxylic acid; NPC; 4-Amino-1-piperidinecarboxylic acid; m-Trigallic acid; 7,11,12-Triacetoxycoumestan; Perillanin; Edulisin II; Casuarinin; Biochanin A 7-(6-malonylglucoside); Biochanin A 7-(6-methylmalonylglucoside); 3-Galloylcatechin; 3,5-Digalloylepicatechin; Chalepin acetate; 6''-O-Acetyldaidzin; Mammea E/BB; Mammea E/BA; 1,3,4-Trigalloyl-beta-D-glucopyranose; Cyanidin 3-O-[b-D-Glucopyranosyl-(1->2)-[3,4-dihydroxy-E-cinnamoyl-(->6)]-b-D-glucopyranoside] 5-glucoside; 1,2,4-Trigalloyl-beta-D-glucopyranose; 1,2-Digalloyl-beta-D-glucopyranose; 3-O-Acetylepisamarcandin; Malvidin 6-(6-p-coumaroylglucoside)-4-vinylphenol; Licorice glycoside E; Phenyl salicylate; Eugenyl benzoate; Heterophylliin F; ent-Epiafzelechin(2a->7,4a->8)epiafzelechin 3-(4-hydroxybenzoic acid); Feruloylcholine